O-glycan degradation in Escherichia coli KTE230
Subsystem of AGORA2 Escherichia coli KTE230, a genome-scale metabolic model of Escherichia coli KTE230, version 2.01. It holds 5 reactions and 3 genes.

reaction | equation | compartment | EC | gene rule | PMID
GD1b synthase | CMP-N-acetyl-beta-neuraminate(2-) + ganglioside GM1 <-> CMP + GD1b + H+ | cytosol | - | WP_000347211.1 or A17Y_RS20275 | -
GD2 synthase | N-Acetyl-D-galactosaminyl-1,4-beta-N-acetylneuraminyl-2,3-alpha-D- galactosyl-1,4-beta-D-glucosylceramide + CMP-N-acetyl-beta-neuraminate(2-) <-> CMP + GD2 + H+ | cytosol | - | WP_000347211.1 or A17Y_RS20275 | -
GQ1 synthase | CMP-N-acetyl-beta-neuraminate(2-) + GT1a <-> CMP + GQ1 + H+ | cytosol | - | A17Y_RS20275 or WP_000347211.1 | -
GT1b synthase | CMP-N-acetyl-beta-neuraminate(2-) + N-acetylneuraminosyl-D-galactosyl-N-acetyl-D-galactosaminyl-(N-acetylneuraminosyl)-D-galactosyl-D-glucosylceramide dianion <-> CMP + GT1b + H+ | cytosol | - | WP_000347211.1 or A17Y_RS20275 | -
Sialidase, Cytosol (Neu2) | GT1b + H2O -> N-acetylneuraminate + GD1b | cytosol | - | WP_000871498.1 | -